# Carbon metabolism - Leucobacter allii
KEGG pathway lall01200
Organism: Leucobacter allii (Prokaryotes > Bacteria > Actinomycetota > Leucobacter)
Projected from a reference pathway through KEGG orthologs, so not all of it need apply to this organism.
Class: Pathway map

Carbon metabolism is the most basic aspect of life. This map presents an overall view of central carbon metabolism, where the number of carbons is shown for each compound denoted by a circle, excluding a cofactor (CoA, CoM, THF, or THMPT) that is replaced by an asterisk. The map contains carbon utilization pathways of glycolysis (map00010), pentose phosphate pathway (map00030), and citrate cycle (map00020), and six known carbon fixation pathways (map00710 and map00720) as well as some pathways of methane metabolism (map00680). The six carbon fixation pathways are: (1) reductive pentose phosphate cycle (Calvin cycle) in plants and cyanobacteria that perform oxygenic photosynthesis, (2) reductive citrate cycle in photosynthetic green sulfur bacteria and some chemolithoautotrophs, (3) 3-hydroxypropionate bi-cycle in photosynthetic green nonsulfur bacteria, two variants of 4-hydroxybutyrate pathways in Crenarchaeota called (4) hydroxypropionate-hydroxybutyrate cycle and (5) dicarboxylate-hydroxybutyrate cycle, and (6) reductive acetyl-CoA pathway in methanogenic bacteria.

Pentose phosphate pathway (Pentose phosphate cycle) (module M00004, complete in this genome)
1) beta-D-Glucose 6-phosphate => D-Glucono-1,5-lactone 6-phosphate. beta-D-Glucose 6-phosphate + NADP+ <=> D-Glucono-1,5-lactone 6-phosphate + NADPH + H+ (R02736, EC 1.1.1.363, 1.1.1.49). Catalysed by glucose-6-phosphate 1-dehydrogenase: zwf (MUN78_06570). Alternatively: beta-D-Glucose 6-phosphate + NAD+ <=> D-Glucono-1,5-lactone 6-phosphate + NADH + H+ (R10907, EC 1.1.1.363). Catalysed by glucose-6-phosphate 1-dehydrogenase: zwf.
2) D-Glucono-1,5-lactone 6-phosphate => 6-Phospho-D-gluconate. D-Glucono-1,5-lactone 6-phosphate + H2O <=> 6-Phospho-D-gluconate (R02035, EC 3.1.1.31). Catalysed by 6-phosphogluconolactonase: pgl (MUN78_06555).
3) 6-Phospho-D-gluconate => D-Ribulose 5-phosphate. 6-Phospho-D-gluconate + NADP+ <=> D-Ribulose 5-phosphate + CO2 + NADPH + H+ (R01528, EC 1.1.1.44). Catalysed by 6-phosphogluconate dehydrogenase: gndA (MUN78_06560). Alternatively: 6-Phospho-D-gluconate + NAD+ <=> D-Ribulose 5-phosphate + CO2 + NADH + H+ (R10221, EC 1.1.1.343). Catalysed by 6-phosphogluconate dehydrogenase: gndA.
4) D-Ribulose 5-phosphate <=> D-Xylulose 5-phosphate (R01529, EC 5.1.3.1). Catalysed by ribulose-phosphate 3-epimerase: rpe (MUN78_05970).
5) From the product of step 3: D-Ribulose 5-phosphate <=> D-Ribose 5-phosphate. D-Ribose 5-phosphate <=> D-Ribulose 5-phosphate (R01056, EC 5.3.1.6). Catalysed by ribose 5-phosphate isomerase B: MUN78_08420.
6) D-Ribose 5-phosphate + D-Xylulose 5-phosphate <=> Sedoheptulose 7-phosphate + D-Glyceraldehyde 3-phosphate. Sedoheptulose 7-phosphate + D-Glyceraldehyde 3-phosphate <=> D-Ribose 5-phosphate + D-Xylulose 5-phosphate (R01641, EC 2.2.1.1). Catalysed by transketolase: MUN78_00660, MUN78_00665, MUN78_03155, MUN78_03160, MUN78_03255, MUN78_03260, tkt (MUN78_06610).
7) Sedoheptulose 7-phosphate + D-Glyceraldehyde 3-phosphate <=> D-Erythrose 4-phosphate + D-Fructose 6-phosphate (R08575, EC 2.2.1.2). Catalysed by transaldolase: tal (MUN78_06615).
8) D-Erythrose 4-phosphate + D-Xylulose 5-phosphate <=> D-Fructose 6-phosphate + D-Glyceraldehyde 3-phosphate. D-Fructose 6-phosphate + D-Glyceraldehyde 3-phosphate <=> D-Erythrose 4-phosphate + D-Xylulose 5-phosphate (R01067, EC 2.2.1.1). Catalysed by transketolase: MUN78_00660, MUN78_00665, MUN78_03155, MUN78_03160, MUN78_03255, MUN78_03260, tkt.
9) D-Fructose 6-phosphate <=> alpha-D-Glucose 6-phosphate. alpha-D-Glucose 6-phosphate <=> D-Fructose 6-phosphate (R13199, EC 5.3.1.9). Catalysed by glucose-6-phosphate isomerase: MUN78_06620; glucose-6-phosphate isomerase, archaeal: MUN78_03285.
10) alpha-D-Glucose 6-phosphate <=> beta-D-Glucose 6-phosphate (R02739, EC 5.3.1.9). Catalysed by glucose-6-phosphate isomerase: MUN78_06620; glucose-6-phosphate isomerase, archaeal: MUN78_03285.

Glycolysis (Embden-Meyerhof pathway), glucose => pyruvate (module M00001, complete in this genome)
1) alpha-D-Glucose => alpha-D-Glucose 6-phosphate. ATP + alpha-D-Glucose <=> ADP + alpha-D-Glucose 6-phosphate (R01786, EC 2.7.1.2). Catalysed by glucokinase: MUN78_12920.
2) alpha-D-Glucose 6-phosphate <=> D-Fructose 6-phosphate. Reaction R13199 (MUN78_06620, MUN78_03285), as in step 9 of module M00004.
3) D-Fructose 6-phosphate => D-Fructose 1,6-bisphosphate. ATP + D-Fructose 6-phosphate <=> ADP + D-Fructose 1,6-bisphosphate (R00756, EC 2.7.1.11). Catalysed by ATP-dependent phosphofructokinase / diphosphate-dependent phosphofructokinase: MUN78_02450.
4) D-Fructose 1,6-bisphosphate <=> Glycerone phosphate + D-Glyceraldehyde 3-phosphate (R01068, EC 4.1.2.13). Catalysed by fructose-bisphosphate aldolase, class II: fbaA (MUN78_11045).
5) Glycerone phosphate <=> D-Glyceraldehyde 3-phosphate. D-Glyceraldehyde 3-phosphate <=> Glycerone phosphate (R01015, EC 5.3.1.1). Catalysed by triosephosphate isomerase (TIM): tpiA (MUN78_06635).
6) D-Glyceraldehyde 3-phosphate <=> 3-Phospho-D-glyceroyl phosphate. D-Glyceraldehyde 3-phosphate + Orthophosphate + NAD+ <=> 3-Phospho-D-glyceroyl phosphate + NADH + H+ (R01061, EC 1.2.1.12). Catalysed by glyceraldehyde 3-phosphate dehydrogenase (phosphorylating): gap (MUN78_04930), MUN78_07400.
7) 3-Phospho-D-glyceroyl phosphate <=> 3-Phospho-D-glycerate. ATP + 3-Phospho-D-glycerate <=> ADP + 3-Phospho-D-glyceroyl phosphate (R01512, EC 2.7.2.3). Catalysed by phosphoglycerate kinase: MUN78_06640.
8) 3-Phospho-D-glycerate <=> 2-Phospho-D-glycerate. 2-Phospho-D-glycerate <=> 3-Phospho-D-glycerate (R01518, EC 5.4.2.11). Catalysed by 2,3-bisphosphoglycerate-dependent phosphoglycerate mutase: MUN78_11690.
9) 2-Phospho-D-glycerate <=> Phosphoenolpyruvate. 2-Phospho-D-glycerate <=> Phosphoenolpyruvate + H2O (R00658, EC 4.2.1.11). Catalysed by enolase 1/2/3: eno (MUN78_00910), eno (MUN78_04305).
10) Phosphoenolpyruvate => Pyruvate. ATP + Pyruvate <=> ADP + Phosphoenolpyruvate (R00200, EC 2.7.1.40). Catalysed by pyruvate kinase: pyk (MUN78_06030).

Citrate cycle (TCA cycle, Krebs cycle) (module M00009, complete in this genome)
1) Acetyl-CoA + Oxaloacetate <=> Citrate. Citrate + CoA <=> Acetyl-CoA + H2O + Oxaloacetate (R00351, EC 2.3.3.1, 2.3.3.5). Catalysed by citrate synthase: MUN78_05405; 2-methylcitrate synthase: MUN78_05350.
2) Citrate => Isocitrate. Citrate <=> cis-Aconitate + H2O (R01325, EC 4.2.1.3). Catalysed by aconitate hydratase A / 2-methylisocitrate dehydratase: acnA (MUN78_07260). Then: Isocitrate <=> cis-Aconitate + H2O (R01900, EC 4.2.1.3). Catalysed by aconitate hydratase A / 2-methylisocitrate dehydratase: acnA. Alternatively: Citrate <=> Isocitrate (R01324, EC 4.2.1.3). Catalysed by aconitate hydratase A / 2-methylisocitrate dehydratase: acnA.
3) Isocitrate => 2-Oxoglutarate. Isocitrate + NADP+ <=> Oxalosuccinate + NADPH + H+ (R01899, EC 1.1.1.42). Catalysed by isocitrate dehydrogenase: MUN78_12915. Then: Oxalosuccinate <=> 2-Oxoglutarate + CO2 (R00268, EC 1.1.1.42). Catalysed by isocitrate dehydrogenase: MUN78_12915. Alternatively: Isocitrate + NADP+ <=> 2-Oxoglutarate + CO2 + NADPH + H+ (R00267, EC 1.1.1.42). Catalysed by isocitrate dehydrogenase: MUN78_12915.
4) 2-Oxoglutarate + Enzyme N6-(lipoyl)lysine => [Dihydrolipoyllysine-residue succinyltransferase] S-succinyldihydrolipoyllysine. 2-Oxoglutarate + Thiamin diphosphate <=> 3-Carboxy-1-hydroxypropyl-ThPP + CO2 (R00621, EC 1.2.4.2). Catalysed by multifunctional 2-oxoglutarate metabolism enzyme: MUN78_04210. Then: 3-Carboxy-1-hydroxypropyl-ThPP + Enzyme N6-(lipoyl)lysine <=> [Dihydrolipoyllysine-residue succinyltransferase] S-succinyldihydrolipoyllysine + Thiamin diphosphate (R03316, EC 1.2.4.2). Catalysed by multifunctional 2-oxoglutarate metabolism enzyme: MUN78_04210. Alternatively: 2-Oxoglutarate + Enzyme N6-(lipoyl)lysine <=> [Dihydrolipoyllysine-residue succinyltransferase] S-succinyldihydrolipoyllysine + CO2 (R01700, EC 1.2.4.2). Catalysed by multifunctional 2-oxoglutarate metabolism enzyme: MUN78_04210.
5) [Dihydrolipoyllysine-residue succinyltransferase] S-succinyldihydrolipoyllysine => Succinyl-CoA + Enzyme N6-(dihydrolipoyl)lysine. Succinyl-CoA + Enzyme N6-(dihydrolipoyl)lysine <=> CoA + [Dihydrolipoyllysine-residue succinyltransferase] S-succinyldihydrolipoyllysine (R02570, EC 2.3.1.61). Catalysed by multifunctional 2-oxoglutarate metabolism enzyme: MUN78_04210.
6) Enzyme N6-(dihydrolipoyl)lysine => Enzyme N6-(lipoyl)lysine. Enzyme N6-(dihydrolipoyl)lysine + NAD+ <=> Enzyme N6-(lipoyl)lysine + NADH + H+ (R07618, EC 1.8.1.4). Catalysed by dihydrolipoyl dehydrogenase: lpdA (MUN78_07325).
7) Succinyl-CoA <=> Succinate. ATP + Succinate + CoA <=> ADP + Orthophosphate + Succinyl-CoA (R00405, EC 6.2.1.5). Catalysed by succinyl-CoA synthetase alpha subunit: sucD (MUN78_03975); succinyl-CoA synthetase beta subunit: sucC (MUN78_03970).
8) Succinate <=> Fumarate. Quinone + Succinate <=> Hydroquinone + Fumarate (R02164, EC 1.3.5.1). Catalysed by succinate dehydrogenase flavoprotein subunit: sdhA (MUN78_01665), MUN78_10765; succinate dehydrogenase iron-sulfur subunit: MUN78_01670; succinate dehydrogenase cytochrome b subunit: sdhC (MUN78_01655); succinate dehydrogenase membrane anchor subunit: MUN78_01660.
9) Fumarate <=> (S)-Malate. (S)-Malate <=> Fumarate + H2O (R01082, EC 4.2.1.2). Catalysed by fumarate hydratase, class II: MUN78_11110.
10) (S)-Malate => Oxaloacetate. (S)-Malate + NAD+ <=> Oxaloacetate + NADH + H+ (R00342, EC 1.1.1.37). Catalysed by malate dehydrogenase: MUN78_09100. Alternatively: (S)-Malate + Quinone <=> Oxaloacetate + Hydroquinone (R00361, EC 1.1.5.4). Catalysed by malate dehydrogenase (quinone): mqo (MUN78_02630).

Methylcitrate cycle (module M00982, complete in this genome)
1) Oxaloacetate + Propanoyl-CoA <=> 2-Methylcitrate. 2-Methylcitrate + CoA <=> Propanoyl-CoA + Oxaloacetate + H2O (R00931, EC 2.3.3.5). Catalysed by 2-methylcitrate synthase: MUN78_05350.
2) 2-Methylcitrate => 2-Methyl-trans-aconitate. Reaction R11263. No gene is listed for this step.
3) 2-Methyl-trans-aconitate => (Z)-But-2-ene-1,2,3-tricarboxylate. Reaction R11264. No gene is listed for this step.
* Alternative to steps 2-3: 2-Methylcitrate => (Z)-But-2-ene-1,2,3-tricarboxylate. 2-Methylcitrate <=> (Z)-But-2-ene-1,2,3-tricarboxylate + H2O (R04424, EC 4.2.1.79). Catalysed by 2-methylcitrate dehydratase: MUN78_05340.
4) (Z)-But-2-ene-1,2,3-tricarboxylate <=> (2S,3R)-3-Hydroxybutane-1,2,3-tricarboxylate. (2S,3R)-3-Hydroxybutane-1,2,3-tricarboxylate <=> (Z)-But-2-ene-1,2,3-tricarboxylate + H2O (R04425, EC 4.2.1.99). Catalysed by aconitate hydratase A / 2-methylisocitrate dehydratase: acnA.
5) (2S,3R)-3-Hydroxybutane-1,2,3-tricarboxylate <=> Succinate. (2S,3R)-3-Hydroxybutane-1,2,3-tricarboxylate <=> Pyruvate + Succinate (R00409, EC 4.1.3.30). Catalysed by isocitrate/methylisocitrate lyase: MUN78_15145; methylisocitrate lyase: prpB (MUN78_05345).
6) Succinate <=> Fumarate. Reaction R02164 (sdhA, MUN78_10765, MUN78_01670, sdhC, MUN78_01660), as in step 8 of module M00009.
7) Fumarate <=> (S)-Malate. Reaction R01082 (MUN78_11110), as in step 9 of module M00009.
8) (S)-Malate => Oxaloacetate. Reaction R00342 (MUN78_09100), as in step 10 of module M00009. Alternatively: Reaction R00361 (mqo), as in step 10 of module M00009.

Glyoxylate cycle (module M00012, complete in this genome)
1) Acetyl-CoA + Oxaloacetate <=> Citrate. Reaction R00351 (MUN78_05405, MUN78_05350), as in step 1 of module M00009.
2) Citrate => cis-Aconitate. Reaction R01325 (acnA), as in step 2 of module M00009.
3) cis-Aconitate => Isocitrate. Reaction R01900 (acnA), as in step 2 of module M00009.
4) Isocitrate => Glyoxylate. Isocitrate <=> Succinate + Glyoxylate (R00479, EC 4.1.3.1). Catalysed by isocitrate/methylisocitrate lyase: MUN78_15145.
5) Acetyl-CoA + Glyoxylate <=> (S)-Malate. (S)-Malate + CoA <=> Acetyl-CoA + H2O + Glyoxylate (R00472, EC 2.3.3.9). Catalysed by malate synthase: aceB (MUN78_15140).
6) (S)-Malate <=> Oxaloacetate. Reaction R00342 (MUN78_09100), as in step 10 of module M00009.

Glycine cleavage system (module M00621, complete in this genome)
1) Glycine + Lipoylprotein <=> [Protein]-S8-aminomethyldihydrolipoyllysine + CO2 (R03425, EC 1.4.4.2). Catalysed by glycine cleavage system P protein (glycine dehydrogenase): gcvP (MUN78_10610).
2) [Protein]-S8-aminomethyldihydrolipoyllysine + Tetrahydrofolate <=> Dihydrolipoylprotein + 5,10-Methylenetetrahydrofolate + Ammonia (R04125, EC 2.1.2.10). Catalysed by glycine cleavage system T protein (aminomethyltransferase): gcvT (MUN78_10605).
3) Dihydrolipoylprotein => Lipoylprotein. Dihydrolipoylprotein + NAD+ <=> Lipoylprotein + NADH + H+ (R03815, EC 1.8.1.4). Catalysed by dihydrolipoyl dehydrogenase: lpdA.
4) From the substrate of step 2: Glycine + Tetrahydrofolate => Ammonia + 5,10-Methylenetetrahydrofolate. Glycine + Tetrahydrofolate + NAD+ <=> 5,10-Methylenetetrahydrofolate + Ammonia + CO2 + NADH + H+ (R01221, EC 1.4.1.27). Catalysed by glycine cleavage system P protein (glycine dehydrogenase): gcvP; dihydrolipoyl dehydrogenase: lpdA; glycine cleavage system T protein (aminomethyltransferase): gcvT; glycine cleavage system H protein: gcvH (MUN78_10600).

Serine biosynthesis, glycerate-3P => serine (module M00020, complete in this genome)
1) 3-Phospho-D-glycerate => 3-Phosphonooxypyruvate. 3-Phospho-D-glycerate + NAD+ <=> 3-Phosphonooxypyruvate + NADH + H+ (R01513, EC 1.1.1.95). Catalysed by D-3-phosphoglycerate dehydrogenase / 2-oxoglutarate reductase: MUN78_00915, MUN78_03270, MUN78_03525, serA (MUN78_05015), MUN78_14980.
2) 3-Phosphonooxypyruvate => O-Phospho-L-serine. O-Phospho-L-serine + 2-Oxoglutarate <=> 3-Phosphonooxypyruvate + L-Glutamate (R04173, EC 2.6.1.52). Catalysed by phosphoserine aminotransferase: serC (MUN78_12075).
3) O-Phospho-L-serine => L-Serine. O-Phospho-L-serine + H2O <=> L-Serine + Orthophosphate (R00582, EC 3.1.3.3). Catalysed by phosphoserine phosphatase: serB (MUN78_06515).

Reductive pentose phosphate cycle (Calvin cycle) (module M00165, partly present)
1) CO2 + D-Ribulose 1,5-bisphosphate => 3-Phospho-D-glycerate. Reaction R00024. No gene is listed for this step.
2) 3-Phospho-D-glycerate <=> 3-Phospho-D-glyceroyl phosphate. Reaction R01512 (MUN78_06640), as in step 7 of module M00001.
3) 3-Phospho-D-glyceroyl phosphate <=> D-Glyceraldehyde 3-phosphate. Reaction R01061 (gap, MUN78_07400), as in step 6 of module M00001.
4) D-Glyceraldehyde 3-phosphate <=> Glycerone phosphate. Reaction R01015 (tpiA), as in step 5 of module M00001.
5) D-Glyceraldehyde 3-phosphate + Glycerone phosphate <=> D-Fructose 1,6-bisphosphate. Reaction R01068 (fbaA), as in step 4 of module M00001.
6) D-Fructose 1,6-bisphosphate => D-Fructose 6-phosphate. D-Fructose 1,6-bisphosphate + H2O <=> D-Fructose 6-phosphate + Orthophosphate (R00762, EC 3.1.3.11). Catalysed by fructose-1,6-bisphosphatase II: glpX (MUN78_11040).
7) D-Fructose 6-phosphate + D-Glyceraldehyde 3-phosphate <=> D-Erythrose 4-phosphate + D-Xylulose 5-phosphate. Reaction R01067 (MUN78_00660, MUN78_00665, MUN78_03155, MUN78_03160, MUN78_03255, MUN78_03260, tkt), as in step 8 of module M00004.
8) D-Erythrose 4-phosphate + Glycerone phosphate => Sedoheptulose 1,7-bisphosphate. Sedoheptulose 1,7-bisphosphate <=> Glycerone phosphate + D-Erythrose 4-phosphate (R01829, EC 4.1.2.13). Catalysed by fructose-bisphosphate aldolase, class II: fbaA.
9) From the product of step 7: D-Erythrose 4-phosphate + D-Fructose 6-phosphate <=> Sedoheptulose 7-phosphate + D-Glyceraldehyde 3-phosphate. Reaction R08575 (tal), as in step 7 of module M00004.
10) From the product of step 8: Sedoheptulose 1,7-bisphosphate => Sedoheptulose 7-phosphate. Reaction R01845. No gene is listed for this step.
11) Sedoheptulose 7-phosphate + D-Glyceraldehyde 3-phosphate <=> D-Ribose 5-phosphate + D-Xylulose 5-phosphate. Reaction R01641 (MUN78_00660, MUN78_00665, MUN78_03155, MUN78_03160, MUN78_03255, MUN78_03260, tkt), as in step 6 of module M00004.
12) D-Ribose 5-phosphate <=> D-Ribulose 5-phosphate. Reaction R01056 (MUN78_08420), as in step 5 of module M00004.
13) From the product of step 11: D-Xylulose 5-phosphate <=> D-Ribulose 5-phosphate. Reaction R01529 (rpe), as in step 4 of module M00004.
14) D-Ribulose 5-phosphate => D-Ribulose 1,5-bisphosphate. Reaction R01523. No gene is listed for this step.

Semi-phosphorylative Entner-Doudoroff pathway, gluconate => glycerate-3P (module M00308, partly present)
1) D-Gluconic acid => 2-Dehydro-3-deoxy-D-gluconate. Reaction R01538. No gene is listed for this step.
2) 2-Dehydro-3-deoxy-D-gluconate => 2-Dehydro-3-deoxy-6-phospho-D-gluconate. ATP + 2-Dehydro-3-deoxy-D-gluconate <=> ADP + 2-Dehydro-3-deoxy-6-phospho-D-gluconate (R01541, EC 2.7.1.45). Catalysed by 2-dehydro-3-deoxygluconokinase: MUN78_03540.
3) 2-Dehydro-3-deoxy-6-phospho-D-gluconate <=> D-Glyceraldehyde 3-phosphate + Pyruvate (R05605, EC 4.1.2.14). Catalysed by 2-dehydro-3-deoxyphosphogluconate aldolase / (4S)-4-hydroxy-2-oxoglutarate aldolase: eda (MUN78_03280), MUN78_03535.
4) D-Glyceraldehyde 3-phosphate <=> 3-Phospho-D-glyceroyl phosphate. Reaction R01061 (gap, MUN78_07400), as in step 6 of module M00001.
5) 3-Phospho-D-glyceroyl phosphate <=> 3-Phospho-D-glycerate. Reaction R01512 (MUN78_06640), as in step 7 of module M00001.

Further reactions
* Acetyl-CoA => Malonyl-CoA. ATP + Acetyl-CoA + HCO3- <=> ADP + Orthophosphate + Malonyl-CoA (R00742, EC 6.4.1.2). Catalysed by acetyl-CoA/propionyl-CoA/long-chain acyl-CoA carboxylase, biotin carboxylase, biotin carboxyl carrier protein: MUN78_13170.
* Propanoyl-CoA => (S)-Methylmalonyl-CoA. ATP + Propanoyl-CoA + HCO3- <=> ADP + Orthophosphate + (S)-Methylmalonyl-CoA (R01859, EC 6.4.1.3). Catalysed by acetyl-CoA/propionyl-CoA/long-chain acyl-CoA carboxylase, biotin carboxylase, biotin carboxyl carrier protein: MUN78_13170; propionyl-CoA/long-chain acyl-CoA carboxylase carboxyl transferase subunit: MUN78_13050.
* Acetoacetyl-CoA <=> Acetyl-CoA. 2 Acetyl-CoA <=> CoA + Acetoacetyl-CoA (R00238, EC 2.3.1.9). Catalysed by acetyl-CoA C-acetyltransferase: MUN78_00820.
* Pyruvate => Oxaloacetate. ATP + Pyruvate + HCO3- <=> ADP + Orthophosphate + Oxaloacetate (R00344, EC 6.4.1.1). Catalysed by pyruvate carboxylase: MUN78_05730.
* Glycine => L-Serine. 5,10-Methylenetetrahydrofolate + Glycine + H2O <=> Tetrahydrofolate + L-Serine (R00945, EC 2.1.2.1). Catalysed by glycine hydroxymethyltransferase: MUN78_12995.
* Hydroxypyruvate => D-Glycerate. D-Glycerate + NAD+ <=> Hydroxypyruvate + NADH + H+ (R01388, EC 1.1.1.29). Catalysed by glycerate dehydrogenase: MUN78_03495.
* (S)-Malate <=> Pyruvate. (S)-Malate + NAD+ <=> Pyruvate + CO2 + NADH + H+ (R00214, EC 1.1.1.38). Catalysed by malate dehydrogenase (oxaloacetate-decarboxylating): MUN78_14745.
* Acetate => Acetyl-CoA. ATP + Acetate + CoA <=> AMP + Diphosphate + Acetyl-CoA (R00235, EC 6.2.1.1). Catalysed by acetyl-CoA synthetase: MUN78_00405, acs (MUN78_09290), acs (MUN78_12720).
* 10-Formyltetrahydrofolate => 5,10-Methenyltetrahydrofolate. 5,10-Methenyltetrahydrofolate + H2O <=> 10-Formyltetrahydrofolate + H+ (R01655, EC 3.5.4.9). Catalysed by methylenetetrahydrofolate dehydrogenase (NADP+) / methenyltetrahydrofolate cyclohydrolase: MUN78_12990.
* 5,10-Methenyltetrahydrofolate => 5,10-Methylenetetrahydrofolate. 5,10-Methylenetetrahydrofolate + NADP+ <=> 5,10-Methenyltetrahydrofolate + NADPH (R01220, EC 1.5.1.5). Catalysed by methylenetetrahydrofolate dehydrogenase (NADP+) / methenyltetrahydrofolate cyclohydrolase: MUN78_12990.
* 5,10-Methylenetetrahydrofolate => 5-Methyltetrahydrofolate. 5-Methyltetrahydrofolate + NAD+ <=> 5,10-Methylenetetrahydrofolate + NADH + H+ (R07168, EC 1.5.1.54). Catalysed by methylenetetrahydrofolate reductase (NADH): MUN78_00765, MUN78_05210.
* Propanoyl-CoA => Propenoyl-CoA. Propanoyl-CoA + Oxygen <=> Propenoyl-CoA + Hydrogen peroxide (R12356, EC 1.3.3.6). Catalysed by acyl-CoA oxidase: MUN78_11660.
* 3-Oxopropanoate => Acetyl-CoA. 3-Oxopropanoate + CoA + NAD+ <=> Acetyl-CoA + CO2 + NADH + H+ (R00705, EC 1.2.1.18, 1.2.1.27). Catalysed by malonate-semialdehyde dehydrogenase (acetylating) / methylmalonate-semialdehyde dehydrogenase: MUN78_01875, MUN78_15860.
* 3-Oxopropanoate => Acetyl-CoA. 3-Oxopropanoate + CoA + NADP+ <=> Acetyl-CoA + CO2 + NADPH + H+ (R00706, EC 1.2.1.18). Catalysed by malonate-semialdehyde dehydrogenase (acetylating) / methylmalonate-semialdehyde dehydrogenase: MUN78_01875, MUN78_15860.
* O-Acetyl-L-serine + Hydrogen sulfide => L-Cysteine. O-Acetyl-L-serine + Hydrogen sulfide <=> L-Cysteine + Acetate (R00897, EC 2.5.1.47). Catalysed by cysteine synthase: cysK (MUN78_10470).
* D-Ribose 5-phosphate <=> 5-Phospho-alpha-D-ribose 1-diphosphate. ATP + D-Ribose 5-phosphate <=> AMP + 5-Phospho-alpha-D-ribose 1-diphosphate (R01049, EC 2.7.6.1). Catalysed by ribose-phosphate pyrophosphokinase: MUN78_09875.
* Pyruvate => Acetyl-CoA. Pyruvate + CoA + NAD+ <=> Acetyl-CoA + CO2 + NADH + H+ (R00209, EC 1.2.1.104). Catalysed by pyruvate dehydrogenase E1 component: aceE (MUN78_07460); dihydrolipoyl dehydrogenase: lpdA; pyruvate dehydrogenase E2 component (dihydrolipoyllysine-residue acetyltransferase): sucB (MUN78_07330), MUN78_14515.
* Butanoyl-CoA => Crotonoyl-CoA. Butanoyl-CoA + FAD <=> FADH2 + Crotonoyl-CoA (R01175, EC 1.3.3.6). Catalysed by acyl-CoA oxidase: MUN78_11660.
* 2-Oxoglutarate => Succinyl-CoA. 2-Oxoglutarate + CoA + NAD+ <=> Succinyl-CoA + CO2 + NADH + H+ (R08549, EC 1.2.1.105). Catalysed by dihydrolipoyl dehydrogenase: lpdA; multifunctional 2-oxoglutarate metabolism enzyme: MUN78_04210.
* alpha-D-Glucose 6-phosphate <=> beta-D-Fructose 6-phosphate (R02740, EC 5.3.1.9). Catalysed by glucose-6-phosphate isomerase: MUN78_06620; glucose-6-phosphate isomerase, archaeal: MUN78_03285.
* L-Serine => Ammonia + Pyruvate. L-Serine <=> Pyruvate + Ammonia (R00220, EC 4.3.1.17, 4.3.1.19). Catalysed by L-serine dehydratase: MUN78_11765; threonine dehydratase: ilvA (MUN78_02480).
* Formaldehyde => Formate. Formaldehyde + NAD+ + H2O <=> Formate + NADH + H+ (R00604, EC 1.2.1.46). Catalysed by glutathione-independent formaldehyde dehydrogenase: fdhA (MUN78_13510).
* Formamide => Formate + Ammonia. Formamide + H2O <=> Formate + Ammonia (R00524, EC 3.5.1.49). Catalysed by formamidase: MUN78_04750.

Modules complete in this genome
* Serine biosynthesis, glycerate-3P => serine (M00020)
* Citrate cycle, first carbon oxidation, oxaloacetate => 2-oxoglutarate (M00010)
* Citrate cycle, second carbon oxidation, 2-oxoglutarate => oxaloacetate (M00011)
* Glyoxylate cycle (M00012)
* Glycolysis, core module involving three-carbon compounds (M00002)
* Pentose phosphate pathway (Pentose phosphate cycle) (M00004)
* PRPP biosynthesis, ribose-5P => PRPP (M00005)
* Pentose phosphate pathway, oxidative phase, glucose-6P => ribulose-5P (M00006)
* Glycolysis (Embden-Meyerhof pathway), glucose => pyruvate (M00001)
* Pentose phosphate pathway, non-oxidative phase, fructose-6P => ribose-5P (M00007)
* Citrate cycle (TCA cycle, Krebs cycle) (M00009)
* Glycine cleavage system (M00621)
* Pyruvate oxidation, pyruvate => acetyl-CoA (M00307)
* Methylcitrate cycle (M00982)
